AGORA2 Staphylococcus epidermidis VCU071: Selenoamino acid metabolism
Organism: Staphylococcus epidermidis VCU071
4 reactions and 7 genes.

1. Cystathionine Gamma-Lyase (HMR_7137), EC 4.4.1.1
   H2O + selenomethionine <-> 2-Oxobutanoate + Methaneselenol + Ammonium  (cytosol)
   Genes: 904325.3.216.peg
   KEGG R04770

2. Se-Adenosylselenohomocysteine Hydrolase (SEAHCYSHYD), EC 3.3.1.1
   H2O + Se-Adenosylselenohomocysteine -> Adenosine + Selenohomocysteine  (cytosol)
   Genes: WP_002474156.1
   MetaNetX MNXR4794

3. Selanocystathionine Beta-Synthase (SELCYSTS), EC 4.2.1.22
   Selenohomocysteine + L-serine -> H2O + Selenocystathionine  (cytosol)
   Genes: SEVCU071_RS09925
   MetaNetX MNXR4803

4. selenocysteine synthase (SELCYSS), EC 2.9.1.1
   Selenophosphate + L-Seryl-tRNA(Sec) -> H+ + phosphate + L-Selenocysteinyl-tRNA(Sec)  (cytosol)
   Genes: SEVCU071_RS05835 or EQW00_RS09830 or WP_002474812.1 or WP_002473346.1